Exchange/demand reaction in an organism or community that the file does not name
Subsystem of Tepidimicrobiaceae_MAG_11_testmultiplegenomes (TheMEMOLab/SalmonMicrobialGenomeAtlas_SMGA), a genome-scale metabolic model of an organism or community that the file does not name. It holds 99 reactions.
The model file names no subsystems; reactions are grouped by the subsystem or pathway that their identifiers have in BiGG, VMH, KEGG or MetaCyc, so a group may be only a fragment of its pathway.

1. DM_atp_c_
   ATP + H2O -> H+ + ADP + Phosphate  (cytosol)

Boundary reactions, extracellular space, both ways: 1,2-Diacyl-sn-glycerol (dioctadecanoyl, n-C18:0); 26dap_M; Adenosine; Adenosylcobalamin; L-Alanine; D-Alanyl-D-alanine; alaasp; alagln; alaglu; L-alanylglycine; L alaninylhistidine; L alaninylleucine; L alaninylthreonine; S-Adenosyl-L-methionine; D Arabinose; L-Arginine; ARSENOBETAINE C5H11AsO2; L-Asparagine; L-Aspartate; Biotin; Calcium; Cob(I)alamin; Cadmium; Cys Gly; Chloride; CO2; Co2+; Chromate; Copper; L-Cysteine; Dodecanoate (n-C12:0); DTTP; Fe2+; Iron (Fe3+); Folate; Fumarate; D-Glucose; L-Glutamine; L-Glutamate; Glycine; glyasn; glyasp; Glycine betaine; glycys; L glycinylglutamine; L glycinylglutamate; Glycylleucine; L Glycinylmethionine; Glycylphenylalanine; Glycylproline; glytyr; GTP; H+; Hydrogen; H2O; Mercury charged 2; L-Histidine; L-Isoleucine; Potassium; L-Lactate; L-Leucine; L-Lysine; D-Malate; Methanol; D-Methionine; L-Methionine; metala; L-methionine-R-sulfoxide; L-Methionine Sulfoxide; Magnesium; Manganese; Sodium; Nicotinate; Nicotinamide adenine dinucleotide phosphate; O2; Ornithine; Pb; L-Phenylalanine; Protoheme; Phosphate; pnto_R; L-Proline; Putrescine; Pyridoxal; Riboflavin; L-Serine; Sulfate; Spermidine; Succinate; Thiamin; L-Threonine; L-Tryptophan; Tetradecanoate (n-C14:0); L-Tyrosine; Uracil; L-Valine; Zinc.

Boundary reactions, cytosol, both ways: Biomass: total.